Pathway: Starch and sucrose metabolism - Escherichia coli O157:H7 EC4115 (EHEC)
KEGG pathway ecf00500
Organism: Escherichia coli O157:H7 EC4115 (EHEC) (Prokaryotes > Bacteria > Enterobacteria > Escherichia)
Genes are placed on KEGG's reference pathway by orthology. The organism may not use every step.
Class: Metabolism > Carbohydrate metabolism

## Glycogen biosynthesis, glucose-1P => glycogen/starch (module M00854, complete in this genome)
1. D-Glucose 1-phosphate => UDP-glucose. UTP + D-Glucose 1-phosphate <=> Diphosphate + UDP-glucose (R00289, EC 2.7.7.9). Catalysed by UTP--glucose-1-phosphate uridylyltransferase: galF (ECH74115_2975), galU (ECH74115_1721).
2. UDP-glucose => Amylose. Reaction R00292. No gene is listed for this step.
3. From the substrate of step 1: D-Glucose 1-phosphate => ADP-glucose. ATP + D-Glucose 1-phosphate <=> Diphosphate + ADP-glucose (R00948, EC 2.7.7.27). Catalysed by glucose-1-phosphate adenylyltransferase: glgC (ECH74115_4742).
4. ADP-glucose => Amylose. ADP-glucose + Amylose <=> ADP + Amylose (R02421, EC 2.4.1.21). Catalysed by starch synthase: glgA (ECH74115_4741).
5. Amylose <=> Starch (R02110, EC 2.4.1.18). Catalysed by 1,4-alpha-glucan branching enzyme: glgB (ECH74115_4744).

## Glycogen degradation, glycogen => glucose-6P (module M00855, complete in this genome)
1. Starch => D-Glucose 1-phosphate. Starch + Orthophosphate <=> Amylose + D-Glucose 1-phosphate (R02111, EC 2.4.1.1). Catalysed by glycogen phosphorylase: malP (ECH74115_4724), glgP (ECH74115_4740); 4-alpha-glucanotransferase: malQ (ECH74115_4723); glycogen debranching enzyme: glgX (ECH74115_4743).
2. D-Glucose 1-phosphate <=> D-Glucose 6-phosphate (R08639, EC 5.4.2.2). Catalysed by phosphoglucomutase: pgm (ECH74115_0783).

## Further reactions
D-Glucose => D-Glucose 6-phosphate. ATP + D-Glucose <=> ADP + D-Glucose 6-phosphate (R00299, EC 2.7.1.2). Catalysed by glucokinase: glk (ECH74115_3620).
alpha,alpha-Trehalose => D-Glucose. alpha,alpha-Trehalose + H2O <=> 2 D-Glucose (R00010, EC 3.2.1.28). Catalysed by alpha,alpha-trehalase: treF (ECH74115_4882).
beta-D-Glucose 1-phosphate <=> D-Glucose 6-phosphate (R11310, EC 5.4.2.6). Catalysed by beta-phosphoglucomutase: pgmB (ECH74115_1962).
D-Glucose 6-phosphate <=> D-Fructose 6-phosphate (R00771, EC 5.3.1.9). Catalysed by glucose-6-phosphate isomerase: pgi (ECH74115_5504).
UDP-glucose + D-Glucose 6-phosphate => alpha,alpha'-Trehalose 6-phosphate. UDP-glucose + alpha-D-Glucose 6-phosphate <=> UDP + alpha,alpha'-Trehalose 6-phosphate (R02737, EC 2.4.1.15). Catalysed by trehalose 6-phosphate synthase: otsA (ECH74115_2633).
alpha,alpha'-Trehalose 6-phosphate => D-Glucose + D-Glucose 6-phosphate. H2O + alpha,alpha'-Trehalose 6-phosphate <=> D-Glucose + D-Glucose 6-phosphate (R00837, EC 3.2.1.122, 3.2.1.93). Catalysed by trehalose-6-phosphate hydrolase: treC (ECH74115_5761); maltose-6'-phosphate glucosidase: glvA (ECH74115_5112).
alpha,alpha'-Trehalose 6-phosphate => alpha,alpha-Trehalose. alpha,alpha'-Trehalose 6-phosphate + H2O <=> alpha,alpha-Trehalose + Orthophosphate (R02778, EC 3.1.3.12). Catalysed by trehalose 6-phosphate phosphatase: otsB (ECH74115_2634).
alpha,alpha-Trehalose => alpha,alpha'-Trehalose 6-phosphate. alpha,alpha-Trehalose + Protein N(pi)-phospho-L-histidine <=> alpha,alpha'-Trehalose 6-phosphate + Protein histidine (R02780, EC 2.7.1.201). Catalysed by sugar PTS system EIIA component: crr (ECH74115_3648); trehalose PTS system EIIBC or EIIBCA component: treB (ECH74115_5762).
Cellobiose => D-Glucose. Cellobiose + H2O <=> 2 D-Glucose (R00306, EC 3.2.1.21). Catalysed by beta-glucosidase: bglX (ECH74115_3257).
Cellobiose => 6-Phospho-beta-D-glucosyl-(1,4)-D-glucose. Protein N(pi)-phospho-L-histidine + Cellobiose <=> Protein histidine + 6-Phospho-beta-D-glucosyl-(1,4)-D-glucose (R11172, EC 2.7.1.205). Catalysed by cellobiose PTS system EIIA component: chbA (ECH74115_2454); cellobiose PTS system EIIB component: chbB (ECH74115_2456); cellobiose PTS system EIIC component: chbC (ECH74115_2455).
6-Phospho-beta-D-glucosyl-(1,4)-D-glucose => D-Glucose 6-phosphate + D-Glucose. 6-Phospho-beta-D-glucosyl-(1,4)-D-glucose + H2O <=> D-Glucose + D-Glucose 6-phosphate (R00839, EC 3.2.1.86). Catalysed by 6-phospho-beta-glucosidase: chbF (ECH74115_2452); 6-phospho-beta-glucosidase: ascB (ECH74115_3967), bglA (ECH74115_4193).
Cellodextrin => Cellobiose + D-Glucose. Cellodextrin + (n-2) H2O <=> (n-2) D-Glucose + Cellobiose (R02887, EC 3.2.1.21). Catalysed by beta-glucosidase: bglX.
Starch <=> Dextrin + Maltose (R02112, EC 3.2.1.1). Catalysed by alpha-amylase: malS (ECH74115_4947), amyA (ECH74115_2702).
Maltose => D-Glucose. Maltose + H2O <=> 2 D-Glucose (R00028, EC 3.2.1.20). Catalysed by alpha-glucosidase: malZ (ECH74115_0480).
Maltose => Maltose 6'-phosphate. Protein N(pi)-phospho-L-histidine + Maltose <=> Protein histidine + Maltose 6'-phosphate (R04111, EC 2.7.1.208). Catalysed by alpha-glucoside PTS system EIICB component: ECH74115_5114; sugar PTS system EIIA component: crr; maltose/glucose PTS system EIICB component: malX (ECH74115_2333).
Maltose 6'-phosphate => D-Glucose + D-Glucose 6-phosphate. H2O + Maltose 6'-phosphate <=> D-Glucose + D-Glucose 6-phosphate (R00838, EC 3.2.1.122). Catalysed by maltose-6'-phosphate glucosidase: glvA.
Maltose => D-Glucose + Amylose. Amylose + n D-Glucose <=> n Maltose (R05196, EC 2.4.1.25). Catalysed by 4-alpha-glucanotransferase: malQ.
Maltodextrin => Maltose. Maltodextrin + H2O <=> Maltose (R11262, EC 3.2.1.1). Catalysed by alpha-amylase: malS, amyA.
Sucrose => D-Glucose + D-Fructose. Sucrose + H2O <=> D-Fructose + D-Glucose (R00801, EC 3.2.1.20, 3.2.1.26). Catalysed by alpha-glucosidase: malZ; beta-fructofuranosidase: ECH74115_3594.
D-Fructose => D-Fructose 6-phosphate. ATP + D-Fructose <=> ADP + D-Fructose 6-phosphate (R00760, EC 2.7.1.4). Catalysed by fructokinase: mak (ECH74115_0469), cscK (ECH74115_3592).
Sucrose 6-phosphate => D-Fructose + D-Glucose 6-phosphate. Sucrose 6-phosphate + H2O <=> D-Fructose + D-Glucose 6-phosphate (R03921, EC 3.2.1.26). Catalysed by beta-fructofuranosidase: ECH74115_3594.
UDP-glucose => Cellulose. UDP-glucose + Cellulose <=> UDP + Cellulose (R02889, EC 2.4.1.12). Catalysed by cellulose synthase (UDP-forming): bcsA (ECH74115_4898).
beta-D-Glucoside => D-Glucose. beta-D-Glucoside + H2O <=> D-Glucose + ROH (R03527, EC 3.2.1.21). Catalysed by beta-glucosidase: bglX.

## Modules complete in this genome
Glycogen degradation, glycogen => glucose-6P (M00855)
Glycogen biosynthesis, glucose-1P => glycogen/starch (M00854)
